One subsystem of Microcystis_aeruginosa_PCC_9806_net_KBase_model (jackmeersman/ComputationalBiologyResearch), a genome-scale metabolic model of Microcystis aeruginosa PCC 9806: 4 reactions and 2 genes.
The model file names no subsystems; reactions are grouped by the subsystem or pathway that their identifiers have in BiGG, VMH, KEGG or MetaCyc, so a group may be only a fragment of its pathway.

1. 1D myo Inositol 1 phosphate phosphohydrolase, EC 3.1.3.25
   H2O + Inositol 1-phosphate => Phosphate + L-Inositol  (cytosol_0)
   Genes: kb|g.24953.CDS.3206

2. 1-phosphatidyl-1D-myo-inositol-3,4-bisphosphate 4-phosphohydrolase, EC 3.1.3.66
   H2O + 1-Phosphatidyl-1D-myo-inositol 3,4-bisphosphate <=> Phosphate + H+ + 1-Phosphatidyl-1D-myo-inositol 3-phosphate  (cytosol_0)
   Genes: kb|g.24953.CDS.940

3. D-myo-Inositol-3,4-bisphosphate 4-phosphohydrolase, EC 3.1.3.66
   H2O + Inositol 3,4-bisphosphate <=> Phosphate + 2 H+ + Inositol 3-phosphate  (cytosol_0)
   Genes: kb|g.24953.CDS.940

4. 1D myo Inositol 4 phosphate phosphohydrolase, EC 3.1.3.25
   H2O + Inositol 4-phosphate => Phosphate + L-Inositol  (cytosol_0)
   Genes: kb|g.24953.CDS.3206

Genes: kb|g.24953.CDS.3206, kb|g.24953.CDS.940

Subsystem: Inositol phosphate metabolism